B_hansenii (behzadk/ParaGEM): Pyrimidine metabolism
Organism: an organism or community that the file does not name
5 reactions and 5 genes.
The model file names no subsystems; reactions are grouped by the subsystem or pathway that their identifiers have in BiGG, VMH, KEGG or MetaCyc, so a group may be only a fragment of its pathway.

1. DCMP deaminase, EC 3.5.4.12
   DCMP + H+ + H2O <=> DUMP + Ammonium  (cytosol)
   Genes: EEX22808_1

2. Nucleoside-triphosphatase (UTP), EC 3.6.1.5
   H2O + UTP => H+ + Phosphate + UDP  (cytosol)
   Genes: EEX20998_1

3. Pyrimidine-nucleoside phosphorylase (cytosine), EC 2.4.2.2
   Cytosine + Alpha-D-Ribose 1-phosphate => Cytidine + Phosphate  (cytosol)
   Genes: EEX23075_1

4. ITP:cytidine 5'-phosphotransferase, EC 2.7.1.48
   Cytidine + ITP => CMP + H+ + IDP  (cytosol)
   Genes: EEX22180_1

5. Uridine kinase (ITP:Uridine), EC 2.7.1.48
   ITP + Uridine => H+ + IDP + UMP  (cytosol)
   Genes: EEX21621_1 or EEX22180_1

Genes: EEX22808_1, EEX22180_1, EEX20998_1, EEX23075_1, EEX21621_1